beta-Alanine metabolism in Lachnospiraceae bacterium RM5
Subsystem of 1200721.0 (lanl/friendlyNets), a genome-scale metabolic model of Lachnospiraceae bacterium RM5. It holds 3 reactions and 3 genes.
The model file names no subsystems; reactions are grouped by the subsystem or pathway that their identifiers have in BiGG, VMH, KEGG or MetaCyc, so a group may be only a fragment of its pathway.

- L-Aspartate + H+ => beta-Alanine + CO2 in the cytosol. L-aspartate 1-carboxy-lyase (beta-alanine-forming) (EC 4.1.1.11, 4.1.1.15), encoded by SEQ27477.1.
- NADH + 2 H+ + beta-Alanine <=> 3-Aminopropanal + H2O + NAD in the cytosol. 3-aminopropanal:NAD+ oxidoreductase (EC 1.2.1.-, 1.2.1.19, 1.2.1.3), encoded by SEQ10832.1.
- Pantoate + ATP + beta-Alanine => PPi + AMP + 2 H+ + PAN in the cytosol. (R)-Pantoate:beta-alanine ligase (AMP-forming) (EC 6.3.2.1), encoded by SEQ27508.1.